UDP-N-acetyl-beta-L-fucosamine biosynthesis in Parabacteroides distasonis ATCC 8503
Subsystem of Generated by homology with MetaCyc database (JunGeng/Microbiota-D3), a genome-scale metabolic model of Parabacteroides distasonis ATCC 8503. It holds 3 reactions and 5 genes.

1. UDP-N-acetylglucosamine 4,6-dehydratase;UDP-N-acetylglucosamine 4,6-dehydratase (configuration-inverting), EC 4.2.1.115
   UDP-N-acetyl-alpha-D-glucosamine → UDP-2-acetamido-2,6-dideoxy-beta-L-arabino-hex-4-ulose + H2O  (system)
   Genes: WP_008779393.1 or WP_011966070.1 or WP_041525641.1

2. UDP-2-acetamido-2,6-dideoxy-beta-L-arabino-hex-4-ulose 3-epimerase
   UDP-2-acetamido-2,6-dideoxy-beta-L-arabino-hex-4-ulose → UDP-2-acetamido-2,6-dideoxy-beta-L-lyxo-4-hexulose  (system)
   Genes: WP_011966071.1 or WP_012056197.1
   Evidence: PMID 12464616

3. UDP-2-acetamido-2,6-dideoxy-beta-L-talose dehydrogenase
   UDP-N-acetyl-beta-L-pneumosamine + NAD(P)+ ⇌ UDP-2-acetamido-2,6-dideoxy-beta-L-lyxo-4-hexulose + NADH-P-OR-NOP + H+  (system)
   Genes: WP_012056197.1
   Evidence: PMID 12464616

Genes: WP_008779393.1, WP_011966070.1, WP_041525641.1, WP_012056197.1, WP_011966071.1